A KEGG organism pathway
Organism: Clostridium sp. SY8519 (Prokaryotes > Bacteria > Clostridia > Clostridium)
The steps and any description are KEGG's general ones. This genome's genes are matched to them by orthology.
Only part of this genome's gene assignments is listed here.

Reactions
  2,4-Diamino-6-nitrotoluene <=> 2,4-Diamino-6-hydroxylaminotoluene (R08034, EC 1.2.7.1). Catalysed by pyruvate ferredoxin oxidoreductase alpha subunit: PorA (CXIVA_20460); pyruvate ferredoxin oxidoreductase beta subunit: PorB (CXIVA_20470); pyruvate ferredoxin oxidoreductase delta subunit: CXIVA_20450; pyruvate ferredoxin oxidoreductase gamma subunit: PorG (CXIVA_20440).

The pathway described above: Nitrotoluene degradation - Clostridium sp. SY8519
KEGG pathway cls00633
Class: Metabolism > Xenobiotics biodegradation and metabolism
